One subsystem of Photorhabdus_luminescens_subsp._laumondii_TTO1_SEED_model (yw595/SEED), a genome-scale metabolic model of Photorhabdus laumondii subsp. laumondii TTO1: 31 reactions and 20 genes.

1. ATP:AMP phosphotransferase, EC 2.7.4.3
   ATP + AMP ⇌ 2 ADP  (cytosol)
   Genes: peg.3664

2. 2'-Deoxyguanosine 5'-monophosphate phosphohydrolase, EC 3.1.3.5
   H2O + dGMP → Phosphate + H+ + Deoxyguanosine  (cytosol)
   Genes: peg.3656

3. dGTP triphosphohydrolase, EC 3.1.5.1
   H2O + dGTP ⇌ H+ + Deoxyguanosine + Triphosphate  (cytosol)
   Genes: peg.867

4. ATP:AMP phosphotransferase, EC 2.7.4.3
   ATP + dAMP ⇌ ADP + dADP  (cytosol)
   Genes: peg.3664

5. 2'-Deoxyadenosine 5'-monophosphate phosphohydrolase, EC 3.1.3.5
   H2O + dAMP → Phosphate + H+ + Deoxyadenosine  (cytosol)
   Genes: peg.3656

6. Deoxyadenosine aminohydrolase, EC 3.5.4.4
   H2O + H+ + Deoxyadenosine → NH3 + Deoxyinosine  (cytosol)
   Genes: (peg.2232) or (peg.2630)

7. Deoxyinosine:orthophosphate ribosyltransferase, EC 2.4.2.4
   Phosphate + H+ + Deoxyinosine ⇌ HYXN + deoxyribose-1-phosphate  (cytosol)
   Genes: peg.498

8. Inosine ribohydrolase, EC 3.2.2.1
   H2O + Inosine ⇌ D-Ribose + HYXN  (cytosol)
   Genes: (peg.2631) or (peg.4088)

9. Adenosine ribohydrolase, EC 3.2.2.1
   H2O + Adenosine ⇌ D-Ribose + Adenine  (cytosol)
   Genes: (peg.2631) or (peg.4088)

10. Guanosine ribohydrolase, EC 3.2.2.1
   H2O + Guanosine ⇌ D-Ribose + Guanine  (cytosol)
   Genes: (peg.2631) or (peg.4088)

11. Xanthosine ribohydrolase, EC 3.2.2.1
   H2O + Xanthosine ⇌ D-Ribose + XAN  (cytosol)
   Genes: (peg.2631) or (peg.4088)

12. Xanthosine:orthophosphate ribosyltransferase, EC 2.4.2.-, 2.4.2.1
   Phosphate + H+ + Xanthosine ⇌ XAN + Ribose 1-phosphate  (cytosol)
   Genes: peg.498

13. XMP:pyrophosphate phosphoribosyltransferase, EC 2.4.2.8
   PRPP + XAN → PPi + XMP  (cytosol)
   Genes: (peg.1176) or (peg.823) or (peg.827)

14. Xanthosine-5'-phosphate:L-glutamine amido-ligase (AMP-forming), EC 6.3.5.2
   H2O + ATP + L-Glutamine + XMP → PPi + AMP + L-Glutamate + H+ + GMP  (cytosol)
   Genes: peg.2570

15. Guanosine 5'-monophosphate phosphohydrolase, EC 3.1.3.5
   H2O + GMP → Phosphate + H+ + Guanosine  (cytosol)
   Genes: peg.3656

16. ATP:inosine 5'-phosphotransferase, EC 2.7.1.73
   ATP + Guanosine ⇌ ADP + GMP  (cytosol)
   Genes: peg.3661

17. guanosine:orthophosphate ribosyltransferase, EC 2.4.2.15
   Phosphate + H+ + Guanosine ⇌ Guanine + Ribose 1-phosphate  (cytosol)
   Genes: peg.498

18. GMP:pyrophosphate phosphoribosyltransferase, EC 2.4.2.7
   PRPP + Guanine → PPi + GMP  (cytosol)
   Genes: (peg.1176) or (peg.823) or (peg.827)

19. inosine:orthophosphate ribosyltransferase, EC 2.4.2.15
   Phosphate + H+ + Inosine ⇌ HYXN + Ribose 1-phosphate  (cytosol)
   Genes: peg.498

20. IMP:pyrophosphate phosphoribosyltransferase, EC 2.4.2.8
   PRPP + HYXN → PPi + IMP  (cytosol)
   Genes: (peg.823) or (peg.827)

21. ATP:inosine 5'-phosphotransferase, EC 2.7.1.73
   ATP + Inosine ⇌ ADP + IMP  (cytosol)
   Genes: peg.3661

22. IMP:NAD+ oxidoreductase, EC 1.1.1.205
   H2O + NAD + IMP ⇌ NADH + H+ + XMP  (cytosol)
   Genes: peg.2571

23. Xanthosine 5'-phosphate phosphohydrolase, EC 3.1.3.5
   H2O + XMP → Phosphate + H+ + Xanthosine  (cytosol)
   Genes: peg.3656

24. IMP:L-aspartate ligase (GDP-forming), EC 6.3.4.4
   GTP + L-Aspartate + IMP → Phosphate + GDP + 2 H+ + Adenylosuccinate  (cytosol)
   Genes: (peg.4364) or (peg.763)

25. N6-(1,2-Dicarboxyethyl)AMP AMP-lyase, EC 4.3.2.2
   Adenylosuccinate ⇌ AMP + Fumarate  (cytosol)
   Genes: peg.2664

26. Inosine 5'-monophosphate phosphohydrolase, EC 3.1.3.5
   H2O + IMP → Phosphate + H+ + Inosine  (cytosol)
   Genes: peg.3656

27. Adenosine:orthophosphate ribosyltransferase, EC 2.4.2.1
   Phosphate + H+ + Adenosine ⇌ Adenine + Ribose 1-phosphate  (cytosol)
   Genes: peg.498

28. AMP:pyrophosphate phosphoribosyltransferase, EC 2.4.2.8
   PRPP + Adenine → PPi + AMP  (cytosol)
   Genes: peg.3670

29. Adenosine 5'-monophosphate phosphohydrolase, EC 3.1.3.5
   H2O + AMP → Phosphate + H+ + Adenosine  (cytosol)
   Genes: peg.3656

30. Adenosine aminohydrolase, EC 3.5.4.4
   H2O + H+ + Adenosine → NH3 + Inosine  (cytosol)
   Genes: (peg.2232) or (peg.2630)

31. ATP:nucleoside-diphosphate phosphatransferase, EC 2.7.4.6
   ATP + GDP ⇌ ADP + GTP  (cytosol)
   Genes: (peg.1296) or (peg.2271)

Genes: peg.2631, peg.4088, peg.498, peg.2570, peg.2664, peg.3661, peg.2232, peg.2630, peg.2571, peg.3664, peg.1176, peg.823, peg.827, peg.3670, peg.4364, peg.763, peg.3656, peg.867, peg.1296, peg.2271

Subsystem: Purine conversions